Biosynthesis of nucleotide sugars - Dyadobacter endophyticus
KEGG pathway dend01250
Organism: Dyadobacter endophyticus (Prokaryotes > Bacteria > Bacteroidota > Dyadobacter)
The steps and any description are KEGG's general ones. This genome's genes are matched to them by orthology.
Only part of this genome's gene assignments is listed here.
Class: Pathway map

[ADP-LDmanHep biosynthesis, sedoheptulose-7P => ADP-LDmanHep (module M00064, complete in this genome)]
1) Sedoheptulose 7-phosphate <=> D-glycero-beta-D-manno-Heptose 7-phosphate (R05645, EC 5.3.1.28). Catalysed by D-sedoheptulose 7-phosphate isomerase: lpcA (ACN9ML_22370).
2) D-glycero-beta-D-manno-Heptose 7-phosphate => D-glycero-beta-D-manno-Heptose 1,7-bisphosphate. Reaction R05646.
3) D-glycero-beta-D-manno-Heptose 1,7-bisphosphate => D-glycero-beta-D-manno-Heptose 1-phosphate. Reaction R05647.
4) D-glycero-beta-D-manno-Heptose 1-phosphate => ADP-D-glycero-beta-D-manno-heptose. ATP + D-glycero-beta-D-manno-Heptose 1-phosphate <=> Diphosphate + ADP-D-glycero-beta-D-manno-heptose (R05644, EC 2.7.7.70). Catalysed by D-glycero-beta-D-manno-heptose 1-phosphate adenylyltransferase: rfaE2 (ACN9ML_25910).
5) ADP-D-glycero-beta-D-manno-heptose <=> ADP-L-glycero-beta-D-manno-heptose (R05176, EC 5.1.3.20). Catalysed by ADP-L-glycero-D-manno-heptose 6-epimerase: rfaD (ACN9ML_15190).

[CMP-KDO biosynthesis, ribulose-5P => CMP-KDO (module M00063, complete in this genome)]
1) D-Ribulose 5-phosphate => D-Arabinose 5-phosphate. Reaction R01530.
2) D-Arabinose 5-phosphate => 3-Deoxy-D-manno-octulosonate 8-phosphate. 3-Deoxy-D-manno-octulosonate 8-phosphate + Orthophosphate <=> Phosphoenolpyruvate + D-Arabinose 5-phosphate + H2O (R03254, EC 2.5.1.55). Catalysed by 2-dehydro-3-deoxyphosphooctonate aldolase (KDO 8-P synthase): kdsA (ACN9ML_22555).
3) 3-Deoxy-D-manno-octulosonate 8-phosphate => 3-Deoxy-D-manno-octulosonate. Reaction R03350.
4) 3-Deoxy-D-manno-octulosonate => CMP-3-deoxy-D-manno-octulosonate. CTP + 3-Deoxy-D-manno-octulosonate <=> Diphosphate + CMP-3-deoxy-D-manno-octulosonate (R03351, EC 2.7.7.38). Catalysed by 3-deoxy-manno-octulosonate cytidylyltransferase (CMP-KDO synthetase): kdsB (ACN9ML_28400).

[GDP-L-Fuc biosynthesis, GDP-Man => GDP-L-Fuc (module M01016, complete in this genome)]
1) GDP-mannose => GDP-4-dehydro-6-deoxy-D-mannose. GDP-mannose <=> GDP-4-dehydro-6-deoxy-D-mannose + H2O (R00888, EC 4.2.1.47). Catalysed by GDPmannose 4,6-dehydratase: gmd (ACN9ML_22760).
2) GDP-4-dehydro-6-deoxy-D-mannose => GDP-L-fucose. GDP-L-fucose + NADP+ <=> GDP-4-dehydro-6-deoxy-D-mannose + NADPH + H+ (R05692, EC 1.1.1.271). Catalysed by GDP-L-fucose synthase: fcl (ACN9ML_21900).

[CDP-Abe biosynthesis, Glc-1P => CDP-Abe (module M01030, partly present)]
1) D-Glucose 1-phosphate => CDP-glucose. CTP + D-Glucose 1-phosphate <=> Diphosphate + CDP-glucose (R00956, EC 2.7.7.33). Catalysed by glucose-1-phosphate cytidylyltransferase: rfbF (ACN9ML_26200).
2) CDP-glucose => CDP-4-dehydro-6-deoxy-D-glucose. CDP-glucose <=> CDP-4-dehydro-6-deoxy-D-glucose + H2O (R02426, EC 4.2.1.45). Catalysed by CDP-glucose 4,6-dehydratase: rfbG (ACN9ML_26195).
3) CDP-4-dehydro-6-deoxy-D-glucose => CDP-4-dehydro-3,6-dideoxy-D-glucose. CDP-4-dehydro-3,6-dideoxy-D-glucose + NAD+ + H2O <=> CDP-4-dehydro-6-deoxy-D-glucose + NADH + H+ (R03391, EC 1.17.1.1). Catalysed by CDP-4-dehydro-6-deoxyglucose reductase, E1: rfbH (ACN9ML_26185). Alternatively: CDP-4-dehydro-3,6-dideoxy-D-glucose + NADP+ + H2O <=> CDP-4-dehydro-6-deoxy-D-glucose + NADPH + H+ (R03392, EC 1.17.1.1). Catalysed by CDP-4-dehydro-6-deoxyglucose reductase, E1: rfbH.
4) CDP-4-dehydro-3,6-dideoxy-D-glucose => CDP-abequose. Reaction R08711.

[Further reactions]
  D-Fructose 6-phosphate => D-Glucosamine 6-phosphate. L-Glutamine + D-Fructose 6-phosphate <=> L-Glutamate + D-Glucosamine 6-phosphate (R00768, EC 2.6.1.16). Catalysed by glutamine---fructose-6-phosphate transaminase (isomerizing): glmS (ACN9ML_25940).
  D-Mannose 6-phosphate <=> D-Mannose 1-phosphate (R01818, EC 5.4.2.8). Catalysed by phosphomannomutase: glmM (ACN9ML_25250).
  Sedoheptulose 7-phosphate <=> D-glycero-alpha-D-manno-Heptose 7-phosphate (R09769, EC 5.3.1.28). Catalysed by D-sedoheptulose 7-phosphate isomerase: lpcA.
  D-Glucose 1-phosphate => UDP-glucose. UTP + D-Glucose 1-phosphate <=> Diphosphate + UDP-glucose (R00289, EC 2.7.7.9). Catalysed by UTP--glucose-1-phosphate uridylyltransferase: galU (ACN9ML_26310).
  UDP-N,N'-diacetylbacillosamine => 2,4-Diacetamido-2,4,6-trideoxy-D-mannopyranose. UDP-N,N'-diacetylbacillosamine + H2O <=> UDP + 2,4-Diacetamido-2,4,6-trideoxy-D-mannopyranose (R10187, EC 3.2.1.184). Catalysed by GDP/UDP-N,N'-diacetylbacillosamine 2-epimerase (hydrolysing): neuC (ACN9ML_19775).
  UDP-N-acetyl-alpha-D-glucosamine <=> UDP-N-acetyl-D-mannosamine (R00420, EC 5.1.3.14). Catalysed by UDP-N-acetylglucosamine 2-epimerase (non-hydrolysing): wecB (ACN9ML_27150).
  UDP-glucose <=> UDP-alpha-D-galactose (R00291, EC 5.1.3.2). Catalysed by UDP-glucose 4-epimerase: galE (ACN9ML_16810).
  alpha-D-Glucose 6-phosphate <=> D-Fructose 6-phosphate (R13199, EC 5.3.1.9). Catalysed by glucose-6-phosphate isomerase: pgi (ACN9ML_07380).

[Modules complete in this genome]
  CMP-KDO biosynthesis, ribulose-5P => CMP-KDO (M00063)
  ADP-LDmanHep biosynthesis, sedoheptulose-7P => ADP-LDmanHep (M00064)
  UDP-Glc biosynthesis, Glc => UDP-Glc (M00549)
  GDP-L-Fuc biosynthesis, GDP-Man => GDP-L-Fuc (M01016)
  UDP-Galf biosynthesis, UDP-Glc => UDP-Galf (M01004)
  GDP-6-deoxy-Tal biosynthesis, GDP-Man => GDP-6-deoxy-Tal (M01019)
